KBase model GCF_000009925.1: Lysine biosynthesis
Organism: Bacteroides fragilis YCH46
8 reactions and 5 genes.
The model file names no subsystems; reactions are grouped by the subsystem or pathway that their identifiers have in BiGG, VMH, KEGG or MetaCyc, so a group may be only a fragment of its pathway.

- LL-2,6-Diaminopimelate ⇌ meso-2,6-Diaminopimelate in the cytosol. LL-2,6-Diaminoheptanedioate 2-epimerase (EC 5.1.1.7), encoded by BF2642.
- ATP + meso-2,6-Diaminopimelate + UDP-N-acetylmuramoyl-L-alanyl-D-glutamate → ADP + Phosphate + H+ + UDP-N-acetylmuramoyl-L-alanyl-D-gamma-glutamyl-meso-2-6-diaminopimelate in the cytosol. UDP-N-acetylmuramoyl-L-alanyl-D-glutamate:(L)-meso-2,6-diaminoheptanedioate gamma-ligase (ADP-forming) (EC 6.3.2.13), encoded by BF0310.
- ATP + Ala-Ala + UDP-N-acetylmuramoyl-L-alanyl-D-gamma-glutamyl-meso-2-6-diaminopimelate → ADP + Phosphate + H+ + UDP-N-acetylmuramoyl-L-alanyl-D-glutamyl-6-carboxy-L-lysyl-D-alanyl- D-alanine in the cytosol. UDP-N-acetylmuramoyl-L-alanyl-D-glutamyl-meso-2,6-diaminoheptanedioate:D-alanyl-D-alanine ligase(ADP-forming) (EC 6.3.2.10, 6.3.2.15), no gene assigned.
- H2O + NADP + meso-2,6-Diaminopimelate ⇌ NADPH + NH3 + H+ + L-2-Amino-6-oxopimelate in the cytosol. meso-2,6-diaminoheptanedioate:NADP+ oxidoreductase (deaminating) (EC 1.4.1.16), encoded by BF3690.
- L-2-Amino-6-oxopimelate ⇌ H2O + H+ + tetrahydrodipicolinate in the cytosol. rxn03012 (EC 3.5.99.-), no gene assigned.
- H+ + meso-2,6-Diaminopimelate → CO2 + L-Lysine in the cytosol. meso-2,6-diaminoheptanedioate carboxy-lyase (L-lysine-forming) (EC 4.1.1.20), encoded by BF3049.
- 2-Oxoglutarate + LL-2,6-Diaminopimelate → H2O + L-Glutamate + H+ + tetrahydrodipicolinate in the cytosol. LL-2,6-diaminoheptanedioate:2-oxoglutarate aminotransferase (EC 2.6.1.83), encoded by BF2643.
- NADPH + H+ + Dihydrodipicolinate → NADP + tetrahydrodipicolinate in the cytosol. 2,3,4,5-Tetrahydrodipicolinate:NADP+ oxidoreductase (EC 1.3.1.26), no gene assigned.